Biosynthesis of cofactors - Roseovarius sp. AK1035 (part 2 of 2)
KEGG pathway rok01240
Organism: Roseovarius sp. AK1035 (Prokaryotes > Bacteria > Alphaproteobacteria > Roseovarius)
Derived from the reference map by orthology, which does not show that the pathway is active here.

Riboflavin biosynthesis, plants and bacteria, GTP => riboflavin/FMN/FAD (module M00125, partly present):
(9) FMN => FAD. ATP + FMN <=> Diphosphate + FAD (R00161, EC 2.7.7.2). Catalysed by riboflavin kinase / FMN adenylyltransferase: RAK1035_0442.

Pimeloyl-ACP biosynthesis, BioC-BioH pathway, malonyl-ACP => pimeloyl-ACP (module M00572, partly present):
(1) Malonyl-[acyl-carrier protein] => Malonyl-[acp] methyl ester. Reaction R09543. No gene is listed for this step.
(2) Malonyl-[acp] methyl ester => 3-Ketoglutaryl-[acp] methyl ester. Malonyl-[acp] methyl ester + Malonyl-[acyl-carrier protein] <=> 3-Ketoglutaryl-[acp] methyl ester + CO2 + Acyl-carrier protein (R10115, EC 2.3.1.179, 2.3.1.41). Catalysed by 3-oxoacyl-[acyl-carrier-protein] synthase I: RAK1035_3807; 3-oxoacyl-[acyl-carrier-protein] synthase II: RAK1035_2262, RAK1035_3143.
(3) 3-Ketoglutaryl-[acp] methyl ester => 3-Hydroxyglutaryl-[acp] methyl ester. 3-Ketoglutaryl-[acp] methyl ester + NADPH + H+ <=> 3-Hydroxyglutaryl-[acp] methyl ester + NADP+ (R10116, EC 1.1.1.100). Catalysed by 3-oxoacyl-[acyl-carrier protein] reductase: RAK1035_1523, RAK1035_2790, RAK1035_3471.
(4) 3-Hydroxyglutaryl-[acp] methyl ester => Enoylglutaryl-[acp] methyl ester. 3-Hydroxyglutaryl-[acp] methyl ester <=> Enoylglutaryl-[acp] methyl ester + H2O (R10117, EC 4.2.1.59). Catalysed by 3-hydroxyacyl-[acyl-carrier-protein] dehydratase: RAK1035_3058.
(5) Enoylglutaryl-[acp] methyl ester => Glutaryl-[acp] methyl ester. Enoylglutaryl-[acp] methyl ester + NADPH + H+ <=> Glutaryl-[acp] methyl ester + NADP+ (R10118, EC 1.3.1.10). Catalysed by enoyl-[acyl-carrier protein] reductase I: RAK1035_2688, RAK1035_3806, RAK1035_4104.
(6) Glutaryl-[acp] methyl ester => 3-Ketopimeloyl-[acp] methyl ester. Glutaryl-[acp] methyl ester + Malonyl-[acyl-carrier protein] <=> 3-Ketopimeloyl-[acp] methyl ester + CO2 + Acyl-carrier protein (R10119, EC 2.3.1.179, 2.3.1.41). Catalysed by 3-oxoacyl-[acyl-carrier-protein] synthase I: RAK1035_3807; 3-oxoacyl-[acyl-carrier-protein] synthase II: RAK1035_2262, RAK1035_3143.
(7) 3-Ketopimeloyl-[acp] methyl ester => 3-Hydroxypimeloyl-[acp] methyl ester. 3-Ketopimeloyl-[acp] methyl ester + NADPH + H+ <=> 3-Hydroxypimeloyl-[acp] methyl ester + NADP+ (R10120, EC 1.1.1.100). Catalysed by 3-oxoacyl-[acyl-carrier protein] reductase: RAK1035_1523, RAK1035_2790, RAK1035_3471.
(8) 3-Hydroxypimeloyl-[acp] methyl ester => Enoylpimeloyl-[acp] methyl ester. 3-Hydroxypimeloyl-[acp] methyl ester <=> Enoylpimeloyl-[acp] methyl ester + H2O (R10121, EC 4.2.1.59). Catalysed by 3-hydroxyacyl-[acyl-carrier-protein] dehydratase: RAK1035_3058.
(9) Enoylpimeloyl-[acp] methyl ester => Pimeloyl-[acyl-carrier protein] methyl ester. Enoylpimeloyl-[acp] methyl ester + NADPH + H+ <=> Pimeloyl-[acyl-carrier protein] methyl ester + NADP+ (R10122, EC 1.3.1.10). Catalysed by enoyl-[acyl-carrier protein] reductase I: RAK1035_2688, RAK1035_3806, RAK1035_4104.
(10) Pimeloyl-[acyl-carrier protein] methyl ester => Pimeloyl-[acyl-carrier protein]. Reaction R09725. No gene is listed for this step.

De novo pyrimidine biosynthesis, glutamine (+ PRPP) => UMP (module M00051, partly present):
(1) L-Glutamine => Carbamoyl phosphate. 2 ATP + L-Glutamine + HCO3- + H2O <=> 2 ADP + Orthophosphate + L-Glutamate + Carbamoyl phosphate (R00575, EC 6.3.5.5). Catalysed by carbamoyl-phosphate synthase large subunit: RAK1035_0356; carbamoyl-phosphate synthase small subunit: RAK1035_2277.
(2) Carbamoyl phosphate => N-Carbamoyl-L-aspartate. Carbamoyl phosphate + L-Aspartate <=> Orthophosphate + N-Carbamoyl-L-aspartate (R01397, EC 2.1.3.2). Catalysed by aspartate carbamoyltransferase catalytic subunit: RAK1035_0436.
(3) N-Carbamoyl-L-aspartate => (S)-Dihydroorotate. (S)-Dihydroorotate + H2O <=> N-Carbamoyl-L-aspartate (R01993, EC 3.5.2.3). Catalysed by dihydroorotase: RAK1035_0432, RAK1035_3399.
(4) (S)-Dihydroorotate => Orotate. (S)-Dihydroorotate + Quinone <=> Orotate + Hydroquinone (R01868, EC 1.3.5.2). Catalysed by dihydroorotate dehydrogenase: RAK1035_0714.
(5) Orotate + 5-Phospho-alpha-D-ribose 1-diphosphate => Orotidine 5'-phosphate. Orotidine 5'-phosphate + Diphosphate <=> Orotate + 5-Phospho-alpha-D-ribose 1-diphosphate (R01870, EC 2.4.2.10). Catalysed by orotate phosphoribosyltransferase: RAK1035_2794.
(6) Orotidine 5'-phosphate => UMP. Orotidine 5'-phosphate <=> UMP + CO2 (R00965, EC 4.1.1.23). Catalysed by orotidine-5'-phosphate decarboxylase: RAK1035_0954.

Ubiquinone biosynthesis, prokaryotes, chorismate (+ polyprenyl-PP) => ubiquinol (module M00117, partly present):
(1) Chorismate <=> 4-Hydroxybenzoate. Reaction R01302. No gene is listed for this step.
(2) 4-Hydroxybenzoate + all-trans-Polyprenyl diphosphate => 4-Hydroxy-3-polyprenylbenzoate. all-trans-Polyprenyl diphosphate + 4-Hydroxybenzoate <=> 4-Hydroxy-3-polyprenylbenzoate + Diphosphate (R05000, EC 2.5.1.39). Catalysed by 4-hydroxybenzoate polyprenyltransferase: RAK1035_3732.
(3) 4-Hydroxy-3-polyprenylbenzoate => 2-Polyprenylphenol. Reaction R04985. No gene is listed for this step.
(4) 2-Polyprenylphenol => 2-Polyprenyl-6-hydroxyphenol. Reaction R08768. No gene is listed for this step.
(5) 2-Polyprenyl-6-hydroxyphenol => 2-Polyprenyl-6-methoxyphenol. 2-Polyprenyl-6-hydroxyphenol + S-Adenosyl-L-methionine <=> 2-Polyprenyl-6-methoxyphenol + S-Adenosyl-L-homocysteine (R08769, EC 2.1.1.222). Catalysed by 2-polyprenyl-6-hydroxyphenyl methylase / 3-demethylubiquinone-9 3-methyltransferase: RAK1035_1082.
(6) 2-Polyprenyl-6-methoxyphenol => 2-Methoxy-6-all-trans-polyprenyl-1,4-benzoquinol. 2-Polyprenyl-6-methoxyphenol + Oxygen <=> 2-Methoxy-6-all-trans-polyprenyl-1,4-benzoquinol + H2O (R12658, EC 1.14.13.-). Catalysed by 2-octaprenyl-6-methoxyphenol hydroxylase: RAK1035_1875, RAK1035_2273.
(7) 2-Methoxy-6-all-trans-polyprenyl-1,4-benzoquinol => 5-Methoxy-2-methyl-3-(all-trans-polyprenyl)benzene-1,4-diol. S-Adenosyl-L-methionine + 2-Methoxy-6-all-trans-polyprenyl-1,4-benzoquinol <=> S-Adenosyl-L-homocysteine + 5-Methoxy-2-methyl-3-(all-trans-polyprenyl)benzene-1,4-diol (R09737, EC 2.1.1.201). Catalysed by demethylmenaquinone methyltransferase / 2-methoxy-6-polyprenyl-1,4-benzoquinol methylase: RAK1035_1498.
(8) 5-Methoxy-2-methyl-3-(all-trans-polyprenyl)benzene-1,4-diol => 3-Demethylubiquinol. Reaction R12067. No gene is listed for this step.
(9) 3-Demethylubiquinol => Ubiquinol. S-Adenosyl-L-methionine + 3-Demethylubiquinol <=> S-Adenosyl-L-homocysteine + Ubiquinol (R12657, EC 2.1.1.64). Catalysed by 2-polyprenyl-6-hydroxyphenyl methylase / 3-demethylubiquinone-9 3-methyltransferase: RAK1035_1082.

Pyridoxal phosphate biosynthesis, erythrose-4P => pyridoxal-P (module M00124, partly present):
(1) D-Erythrose 4-phosphate <=> 4-Phospho-D-erythronate. Reaction R01825. No gene is listed for this step.
(2) 4-Phospho-D-erythronate <=> 2-Oxo-3-hydroxy-4-phosphobutanoate. Reaction R04210. No gene is listed for this step.
(3) 2-Oxo-3-hydroxy-4-phosphobutanoate <=> O-Phospho-4-hydroxy-L-threonine. O-Phospho-4-hydroxy-L-threonine + 2-Oxoglutarate <=> 2-Oxo-3-hydroxy-4-phosphobutanoate + L-Glutamate (R05085, EC 2.6.1.52). Catalysed by phosphoserine aminotransferase: RAK1035_1336.
(4) O-Phospho-4-hydroxy-L-threonine => 2-Amino-3-oxo-4-phosphonooxybutyrate. O-Phospho-4-hydroxy-L-threonine + NAD+ <=> 2-Amino-3-oxo-4-phosphonooxybutyrate + NADH + H+ (R05681, EC 1.1.1.262). Catalysed by 4-hydroxythreonine-4-phosphate dehydrogenase: RAK1035_2328.
(5) 2-Amino-3-oxo-4-phosphonooxybutyrate => 3-Amino-2-oxopropyl phosphate. 2-Amino-3-oxo-4-phosphonooxybutyrate <=> 3-Amino-2-oxopropyl phosphate + CO2 (R07406, EC 1.1.1.262). Catalysed by 4-hydroxythreonine-4-phosphate dehydrogenase: RAK1035_2328.
(6) 3-Amino-2-oxopropyl phosphate => Pyridoxine phosphate. 3-Amino-2-oxopropyl phosphate + 1-Deoxy-D-xylulose 5-phosphate <=> Pyridoxine phosphate + Orthophosphate + 2 H2O (R05838, EC 2.6.99.2). Catalysed by pyridoxine 5-phosphate synthase: RAK1035_0284.
(7) Pyridoxine phosphate => Pyridoxal phosphate. Pyridoxine phosphate + Oxygen <=> Hydrogen peroxide + Pyridoxal phosphate (R00278, EC 1.4.3.5). Catalysed by pyridoxamine 5'-phosphate oxidase: RAK1035_2689.

Thiamine biosynthesis, prokaryotes, AIR (+ DXP/glycine) => TMP/TPP (module M00895, partly present):
(1) Sulfur-carrier protein => Adenylyl-[sulfur-carrier protein]. Reaction R07459. No gene is listed for this step.
(2) Adenylyl-[sulfur-carrier protein] => Thiocarboxy-[sulfur-carrier protein]. Reaction R07461. No gene is listed for this step.
(3) New starting compound: Glycine => Iminoglycine. Glycine + Oxygen <=> Iminoglycine + Hydrogen peroxide (R07463, EC 1.4.3.19). Catalysed by glycine oxidase: RAK1035_0508, RAK1035_1273.
(4) 1-Deoxy-D-xylulose 5-phosphate + Iminoglycine + Thiocarboxy-[sulfur-carrier protein] => 2-[(2R,5Z)-2-Carboxy-4-methylthiazol-5(2H)-ylidene]ethyl phosphate. 1-Deoxy-D-xylulose 5-phosphate + Iminoglycine + Thiocarboxy-[sulfur-carrier protein] <=> 2-[(2R,5Z)-2-Carboxy-4-methylthiazol-5(2H)-ylidene]ethyl phosphate + Sulfur-carrier protein + 2 H2O (R10247, EC 2.8.1.10). Catalysed by thiazole synthase: RAK1035_1271.
(5) 2-[(2R,5Z)-2-Carboxy-4-methylthiazol-5(2H)-ylidene]ethyl phosphate => 2-(2-Carboxy-4-methylthiazol-5-yl)ethyl phosphate. Reaction R09977. No gene is listed for this step.
(6) New starting compound: Aminoimidazole ribotide => 4-Amino-2-methyl-5-(phosphooxymethyl)pyrimidine. Aminoimidazole ribotide + S-Adenosyl-L-methionine <=> 4-Amino-2-methyl-5-(phosphooxymethyl)pyrimidine + 5'-Deoxyadenosine + L-Methionine + Formate + CO (R03472, EC 4.1.99.17). Catalysed by phosphomethylpyrimidine synthase: RAK1035_2426.
(7) 4-Amino-2-methyl-5-(phosphooxymethyl)pyrimidine => 4-Amino-5-hydroxymethyl-2-methylpyrimidine diphosphate. ATP + 4-Amino-2-methyl-5-(phosphooxymethyl)pyrimidine <=> ADP + 4-Amino-5-hydroxymethyl-2-methylpyrimidine diphosphate (R04509, EC 2.7.4.7). Catalysed by hydroxymethylpyrimidine/phosphomethylpyrimidine kinase: RAK1035_1274.
(8) 4-Amino-5-hydroxymethyl-2-methylpyrimidine diphosphate + 2-(2-Carboxy-4-methylthiazol-5-yl)ethyl phosphate => Thiamin monophosphate. 4-Amino-5-hydroxymethyl-2-methylpyrimidine diphosphate + 2-(2-Carboxy-4-methylthiazol-5-yl)ethyl phosphate <=> Thiamin monophosphate + Diphosphate + CO2 (R10712, EC 2.5.1.3). Catalysed by thiamine-phosphate pyrophosphorylase: RAK1035_1270, RAK1035_3205.
(9) Thiamin monophosphate => Thiamin diphosphate. Reaction R00617. No gene is listed for this step.

NAD biosynthesis, aspartate => quinolinate => NAD (module M00115, partly present):
(1) L-Aspartate => Iminoaspartate. L-Aspartate + NAD+ <=> Iminoaspartate + NADH + H+ (R07410, EC 1.4.1.21). Catalysed by aspartate dehydrogenase: RAK1035_1377. Alternatively: L-Aspartate + NADP+ <=> Iminoaspartate + NADPH + H+ (R07407, EC 1.4.1.21). Catalysed by aspartate dehydrogenase: RAK1035_1377.
(2) Iminoaspartate => Quinolinate. Reaction R04292. No gene is listed for this step.
(3) Quinolinate => Nicotinate D-ribonucleotide. Reaction R03348. No gene is listed for this step.
(4) Nicotinate D-ribonucleotide => Deamino-NAD+. ATP + Nicotinate D-ribonucleotide <=> Diphosphate + Deamino-NAD+ (R03005, EC 2.7.7.18). Catalysed by nicotinate-nucleotide adenylyltransferase: RAK1035_2508.
(5) Deamino-NAD+ => NAD+. ATP + Deamino-NAD+ + Ammonia <=> AMP + Diphosphate + NAD+ (R00189, EC 6.3.1.5). Catalysed by NAD+ synthase: RAK1035_2447.

Pantothenate biosynthesis, valine/L-aspartate => pantothenate (module M00119, partly present):
(1) L-Valine <=> 3-Methyl-2-oxobutanoic acid. L-Valine + 2-Oxoglutarate <=> 3-Methyl-2-oxobutanoic acid + L-Glutamate (R01214, EC 2.6.1.42). Catalysed by branched-chain amino acid aminotransferase: RAK1035_0214, RAK1035_1032.
(2) 3-Methyl-2-oxobutanoic acid => 2-Dehydropantoate. 5,10-Methylenetetrahydrofolate + 3-Methyl-2-oxobutanoic acid + H2O <=> Tetrahydrofolate + 2-Dehydropantoate (R01226, EC 2.1.2.11). Catalysed by 3-methyl-2-oxobutanoate hydroxymethyltransferase: RAK1035_0655.
(3) 2-Dehydropantoate => (R)-Pantoate. Reaction R02472. No gene is listed for this step.
(4) New starting compound: L-Aspartate => beta-Alanine. Reaction R00489. No gene is listed for this step.
(5) (R)-Pantoate + beta-Alanine => Pantothenate. ATP + (R)-Pantoate + beta-Alanine <=> AMP + Diphosphate + Pantothenate (R02473, EC 6.3.2.1). Catalysed by pantoate--beta-alanine ligase: RAK1035_0656.

Further reactions:
  Demethylmenaquinol => Menaquinol. Demethylmenaquinol + S-Adenosyl-L-methionine <=> Menaquinol + S-Adenosyl-L-homocysteine (R09736, EC 2.1.1.163). Catalysed by demethylmenaquinone methyltransferase / 2-methoxy-6-polyprenyl-1,4-benzoquinol methylase: RAK1035_1498.
  Coproporphyrin III => Fe-coproporphyrin III. Fe-coproporphyrin III + 2 H+ <=> Coproporphyrin III + Fe2+ (R11329, EC 4.99.1.9). Catalysed by protoporphyrin/coproporphyrin ferrochelatase: RAK1035_1088.
  L-Formylkynurenine => L-Kynurenine. L-Formylkynurenine + H2O <=> Formate + L-Kynurenine (R01959, EC 3.5.1.9). Catalysed by arylformamidase: RAK1035_1404.
  Glycine => 5-Aminolevulinate. Succinyl-CoA + Glycine <=> 5-Aminolevulinate + CoA + CO2 (R00830, EC 2.3.1.37). Catalysed by 5-aminolevulinate synthase: RAK1035_3652, RAK1035_3763.
  Sirohydrochlorin => Siroheme. Siroheme + 2 H+ <=> Fe2+ + Sirohydrochlorin (R02864, EC 4.99.1.4). Catalysed by uroporphyrin-III C-methyltransferase / precorrin-2 dehydrogenase / sirohydrochlorin ferrochelatase: RAK1035_3232.
  7,8-Dihydroneopterin => 6-(Hydroxymethyl)-7,8-dihydropterin. 7,8-Dihydroneopterin <=> Glycolaldehyde + 6-(Hydroxymethyl)-7,8-dihydropterin (R03504, EC 4.1.2.25). Catalysed by 7,8-dihydroneopterin aldolase/epimerase/oxygenase: RAK1035_2252.
  6-(Hydroxymethyl)-7,8-dihydropterin => Dihydropteroate. 6-(Hydroxymethyl)-7,8-dihydropterin + 4-Aminobenzoate <=> Dihydropteroate + H2O (R03066, EC 2.5.1.15). Catalysed by dihydropteroate synthase: RAK1035_2267.
  6-Hydroxymethyl-7,8-dihydropterin diphosphate => Dihydropteroate. 6-Hydroxymethyl-7,8-dihydropterin diphosphate + 4-Aminobenzoate <=> Diphosphate + Dihydropteroate (R03067, EC 2.5.1.15). Catalysed by dihydropteroate synthase: RAK1035_2267.
  Dihydropteroate => Dihydrofolate. ATP + Dihydropteroate + L-Glutamate <=> ADP + Orthophosphate + Dihydrofolate (R02237, EC 6.3.2.12, 6.3.2.17). Catalysed by dihydrofolate synthase / folylpolyglutamate synthase: RAK1035_3868.
  D-Glucose 1-phosphate => UDP-glucose. UTP + D-Glucose 1-phosphate <=> Diphosphate + UDP-glucose (R00289, EC 2.7.7.9). Catalysed by UTP--glucose-1-phosphate uridylyltransferase: RAK1035_0998.
  UDP-glucose => UDP-glucuronate. UDP-glucose + H2O + 2 NAD+ <=> UDP-glucuronate + 2 NADH + 2 H+ (R00286, EC 1.1.1.22). Catalysed by UDPglucose 6-dehydrogenase: RAK1035_0722.
  Thiamine => Thiamin diphosphate. ATP + Thiamine <=> AMP + Thiamin diphosphate (R00619, EC 2.7.6.2). Catalysed by thiamine pyrophosphokinase: RAK1035_1388.
  3-Aminopropanal => beta-Alanine. 3-Aminopropanal + NAD+ + H2O <=> beta-Alanine + NADH + H+ (R00904, EC 1.2.1.3). Catalysed by aldehyde dehydrogenase (NAD+): RAK1035_0502, RAK1035_1522.
  Chorismate => 4-Amino-4-deoxychorismate. Chorismate + L-Glutamine <=> 4-Amino-4-deoxychorismate + L-Glutamate (R01716, EC 2.6.1.85). Catalysed by para-aminobenzoate synthetase component I: RAK1035_0353.
  Phylloquinone => Phylloquinol. Phylloquinone + NADH + H+ <=> Phylloquinol + NAD+ (R03816, EC 1.6.5.2). Catalysed by NAD(P)H dehydrogenase (quinone): RAK1035_4073.
  Heme => Heme O. Heme + H2O + trans,trans-Farnesyl diphosphate <=> Heme O + Diphosphate (R07411, EC 2.5.1.141). Catalysed by heme o synthase: RAK1035_0310.
  GTP => 7,8-Dihydroneopterin 3'-triphosphate. GTP + H2O <=> 7,8-Dihydroneopterin 3'-triphosphate + Formate (R00424, EC 3.5.4.16). Catalysed by GTP cyclohydrolase IB: RAK1035_2503.
  7,8-Dihydroneopterin 3'-triphosphate => 6-Pyruvoyltetrahydropterin. 7,8-Dihydroneopterin 3'-triphosphate <=> 6-Pyruvoyltetrahydropterin + Triphosphate (R04286, EC 4.2.3.12). Catalysed by 6-pyruvoyltetrahydropterin/6-carboxytetrahydropterin synthase: RAK1035_2567.
  4-Methyl-5-(2-phosphooxyethyl)thiazole + 4-Amino-5-hydroxymethyl-2-methylpyrimidine diphosphate => Thiamin monophosphate. 4-Amino-5-hydroxymethyl-2-methylpyrimidine diphosphate + 4-Methyl-5-(2-phosphooxyethyl)thiazole <=> Diphosphate + Thiamin monophosphate (R03223, EC 2.5.1.3). Catalysed by thiamine-phosphate pyrophosphorylase: RAK1035_1270, RAK1035_3205.
  Menaquinone => Menaquinol. Menaquinone + H+ + NADH <=> Menaquinol + NAD+ (R02964, EC 1.6.5.2). Catalysed by NAD(P)H dehydrogenase (quinone): RAK1035_4073.
  NAD+ => NADP+. ATP + NAD+ <=> ADP + NADP+ (R00104, EC 2.7.1.23). Catalysed by NAD+ kinase: RAK1035_2659.
  Tetrahydrofolate <=> THF-L-glutamate. ATP + Tetrahydrofolate + L-Glutamate <=> ADP + Orthophosphate + THF-L-glutamate (R00942, EC 6.3.2.17). Catalysed by dihydrofolate synthase / folylpolyglutamate synthase: RAK1035_3868.
  UDP-glucuronate <=> UDP-D-galacturonate (R01385, EC 5.1.3.6). Catalysed by UDP-glucuronate 4-epimerase: RAK1035_2065.
  Thiamine => 5-(2-Hydroxyethyl)-4-methylthiazole + 4-Amino-5-hydroxymethyl-2-methylpyrimidine. Thiamine + H2O <=> 4-Amino-5-hydroxymethyl-2-methylpyrimidine + 5-(2-Hydroxyethyl)-4-methylthiazole + H+ (R02133, EC 3.5.99.2). Catalysed by thiaminase (transcriptional activator TenA): RAK1035_1267, RAK1035_2718.
  4-Amino-5-hydroxymethyl-2-methylpyrimidine => 4-Amino-2-methyl-5-(phosphooxymethyl)pyrimidine. ATP + 4-Amino-5-hydroxymethyl-2-methylpyrimidine <=> ADP + 4-Amino-2-methyl-5-(phosphooxymethyl)pyrimidine (R03471, EC 2.7.1.49). Catalysed by hydroxymethylpyrimidine/phosphomethylpyrimidine kinase: RAK1035_1274.
  Enzyme N6-(dihydrolipoyl)lysine <=> Enzyme N6-(lipoyl)lysine. Enzyme N6-(dihydrolipoyl)lysine + NAD+ <=> Enzyme N6-(lipoyl)lysine + NADH + H+ (R07618, EC 1.8.1.4). Catalysed by dihydrolipoyl dehydrogenase: RAK1035_0666, RAK1035_3780.
  L-Methionine => S-Adenosyl-L-methionine. Orthophosphate + Diphosphate + S-Adenosyl-L-methionine <=> ATP + L-Methionine + H2O (R00177, EC 2.5.1.6). Catalysed by S-adenosylmethionine synthetase: RAK1035_3795.
  Nicotinamide => Nicotinate. Nicotinamide + H2O <=> Nicotinate + Ammonia (R01268, EC 3.5.1.19). Catalysed by nicotinamidase/pyrazinamidase: RAK1035_0428.
  Nicotinate => Nicotinate D-ribonucleotide. Nicotinate D-ribonucleotide + Diphosphate + ADP + Orthophosphate <=> Nicotinate + 5-Phospho-alpha-D-ribose 1-diphosphate + ATP + H2O + H+ (R01724, EC 6.3.4.21). Catalysed by nicotinate phosphoribosyltransferase: RAK1035_0929.
  Cob(I)alamin => Cobamide coenzyme. ATP + Cob(I)alamin <=> Triphosphate + Cobamide coenzyme (R01492, EC 2.5.1.17). Catalysed by cob(I)alamin adenosyltransferase: RAK1035_2137; cob(I)alamin adenosyltransferase: RAK1035_1685.
  L-Cysteine => [Enzyme]-S-sulfanylcysteine. [Enzyme]-cysteine + L-Cysteine <=> [Enzyme]-S-sulfanylcysteine + L-Alanine (R07460, EC 2.8.1.7). Catalysed by cysteine desulfurase: RAK1035_3045.
  Reduced FMN => Dimethylbenzimidazole. Reduced FMN + Oxygen <=> Dimethylbenzimidazole + D-Erythrose 4-phosphate + H2O (R09083, EC 1.13.11.79). Catalysed by 5,6-dimethylbenzimidazole synthase: RAK1035_0860.
  THF-polyglutamate <=> THF-polyglutamate. ATP + THF-polyglutamate(n) + L-Glutamate <=> ADP + Orthophosphate + THF-polyglutamate(n+1) (R04241, EC 6.3.2.17). Catalysed by dihydrofolate synthase / folylpolyglutamate synthase: RAK1035_3868.

Other genes on the map:
  RAK1035_0288: 2-amino-4-hydroxy-6-hydroxymethyldihydropteridine pyrophosphokinase [K00950; EC 2.7.6.3]

Modules complete in this genome:
  Adenine ribonucleotide biosynthesis, IMP => ADP,ATP (M00049)
  Pyrimidine ribonucleotide biosynthesis, UMP => UDP/UTP,CDP/CTP (M00052)
  C1-unit interconversion, prokaryotes (M00140)
  Glutathione biosynthesis, glutamate => glutathione (M00118)
  Coenzyme A biosynthesis, pantothenate => CoA (M00120)
  Cobalamin biosynthesis, cobyrinate a,c-diamide => cobalamin (M00122)
  Lipoic acid biosynthesis, plants and bacteria, octanoyl-ACP => dihydrolipoyl-E2/H (M00881)
  Molybdenum cofactor biosynthesis, GTP => molybdenum cofactor (M00880)
